modelKMX_hLF (edkerk/pcSecYeastSpecies): Reactions with no subsystem (part 36 of 113)
Organism: an organism or community that the file does not name
17128 reactions and 738 genes.

- KLMA 60553 misfolding => KLMA 60553 subunit in the cytoplasm. KLMA_60553_degradation_misfolding_c, no gene assigned.
- 695 ATP + 695 H2O + KLMA 60553 subunit => 695 H+ + 695 ADP + 695 phosphate + 47 L-glycine + 25 L-serine + 42 L-glutamate + 15 L-glutamine + 37 L-aspartate + 31 L-alanine + 20 L-asparagine + 19 L-arginine + 35 L-threonine + 3 L-cysteine + 12 L-tryptophan + 14 L-methionine + 47 L-leucine + 17 L-valine + 33 L-isoleucine + 37 L-lysine + 33 L-proline + 13 L-histidine + 28 L-phenylalanine + 28 L-tyrosine in the cytoplasm. r_KLMA_60553_subunit_degradation, no gene assigned.
- KLMA_60553_OG_M1_misf => KLMA_60553_OG_M1_misf2 in the endoplasmic reticulum. KLMA 60553 OG M1 cycle accumulation, no gene assigned.
- 3 GDP-alpha-D-mannose[Golgi] + KLMA 60553 OG M1[Golgi] => 3 GDP[Golgi] + KLMA 60553 OG M1 GOG G1[Golgi] in the Golgi. KLMA 60553 OG M1 GLOG Golgi O linked manosylation I sec Kre2p ktr1p ktr3p complex, no gene assigned.
- 2 GDP-alpha-D-mannose[Golgi] + KLMA 60553 OG M1 GOG G1[Golgi] => 2 GDP[Golgi] + KLMA 60553 OG M1 GOG G2[Golgi] in the Golgi. KLMA 60553 OG M1 GLOG Golgi O linked manosylation II sec Mnn1p complex, no gene assigned.
- KLMA 60553 OG M1 GOG G2[Golgi] => KLMA 60553 OG M1 GOG G2 mature[Golgi] in the Golgi. KLMA_60553_OG_M1_GOG_G2 Mature, no gene assigned.
- KLMA_60556_misf => KLMA_60556_misf_G1 in the endoplasmic reticulum. KLMA_60556_ERAD2B, no gene assigned.
- KLMA_60556_misf_G1 => KLMA_60556_misf_G2 in the endoplasmic reticulum. KLMA_60556_ER no real function3, no gene assigned.
- KLMA_60556_misf_G2 => KLMA_60556_misf_G3 in the endoplasmic reticulum. KLMA_60556_ER no real function4, no gene assigned.
- KLMA_60556_misf_G3 => KLMA_60556_misf_G4 in the endoplasmic reticulum. KLMA 60556 GPImisfoldII, no gene assigned.
- KLMA_60556_misf_G4 => KLMA_60556_misf_G5 in the endoplasmic reticulum. KLMA_60556_Survaliancecplx formation of misfoled protein_Yos9p_Hrd3p_Hrd1p_Usa1p_Der1p, no gene assigned.
- KLMA 60556 misf G6 => KLMA 60556 misfolding in the cytoplasm. KLMA 60556 ERAD sec Dsk2p Rad23p Uba1p complex, no gene assigned.
- KLMA 60556 misfolding => KLMA 60556 subunit in the cytoplasm. KLMA_60556_degradation_misfolding_c, no gene assigned.
- 733 ATP + 733 H2O + KLMA 60556 subunit => 733 H+ + 733 ADP + 733 phosphate + 45 L-glycine + 50 L-serine + 20 L-glutamate + 15 L-glutamine + 25 L-aspartate + 48 L-alanine + 24 L-asparagine + 16 L-arginine + 38 L-threonine + 11 L-cysteine + 17 L-tryptophan + 13 L-methionine + 54 L-leucine + 47 L-valine + 49 L-isoleucine + 24 L-lysine + 21 L-proline + 6 L-histidine + 22 L-phenylalanine + 20 L-tyrosine in the cytoplasm. r_KLMA_60556_subunit_degradation, no gene assigned.
- KLMA_60556_misf => KLMA_60556_misf2 in the endoplasmic reticulum. KLMA_60556_cycle_accumulation, no gene assigned.
- KLMA_60556[Golgi] => KLMA 60556 mature[Golgi] in the Golgi. KLMA_60556 Mature, no gene assigned.
- KLMA_60557_peptide => KLMA_60557_folding in the vacuolar membrane. KLMA_60557 folding into vm, no gene assigned.
- KLMA_60557_folding => KLMA_60557_misfolding in the vacuolar membrane. KLMA_60557 Misfolding, no gene assigned.
- KLMA_60557_misfolding => KLMA_60557_subunit in the vacuolar membrane. KLMA_60557 Misfolding, no gene assigned.
- KLMA_60558_M9_misf => KLMA_60558_M9_misf_G1 in the endoplasmic reticulum. KLMA 60558 M9 ERAD2B, no gene assigned.
- KLMA_60558_M9_misf_G3 => KLMA_60558_M9_misf_G4 in the endoplasmic reticulum. KLMA 60558 M9 GPImisfoldII, no gene assigned.
- KLMA_60558_M9_misf_G4 => KLMA_60558_M9_misf_G5 in the endoplasmic reticulum. KLMA_60558_M9_Survaliancecplx formation of misfoled protein_Yos9p_Hrd3p_Hrd1p_Usa1p_Der1p, no gene assigned.
- KLMA 60558 misfolding => KLMA 60558 subunit in the cytoplasm. KLMA_60558_degradation_misfolding_c, no gene assigned.
- 709 ATP + 709 H2O + KLMA 60558 subunit => 709 H+ + 709 ADP + 709 phosphate + 47 L-glycine + 45 L-serine + 21 L-glutamate + 16 L-glutamine + 13 L-aspartate + 54 L-alanine + 18 L-asparagine + 13 L-arginine + 24 L-threonine + 10 L-cysteine + 4 L-tryptophan + 21 L-methionine + 56 L-leucine + 54 L-valine + 42 L-isoleucine + 27 L-lysine + 15 L-proline + 7 L-histidine + 39 L-phenylalanine + 21 L-tyrosine in the cytoplasm. r_KLMA_60558_subunit_degradation, no gene assigned.
- KLMA_60558_M9_misf => KLMA_60558_M9_misf2 in the endoplasmic reticulum. KLMA 60558 M9 cycle accumulation, no gene assigned.
- 3 GDP-alpha-D-mannose[Golgi] + KLMA 60558 M8[Golgi] => 3 GDP[Golgi] + KLMA 60558 M8 GNG G1[Golgi] in the Golgi. KLMA 60558 M8 GLNG Golgi N linked glycosylation I sec Och1p complex, no gene assigned.
- 3 GDP-alpha-D-mannose[Golgi] + KLMA 60558 M8 GNG G1[Golgi] => 3 GDP[Golgi] + KLMA 60558 M8 GNG G2[Golgi] in the Golgi. KLMA 60558 M8 GLNG Golgi N linked glycosylation II sec MPOLI complex, no gene assigned.
- 23.4 GDP-alpha-D-mannose[Golgi] + KLMA 60558 M8 GNG G2[Golgi] => 23.4 GDP[Golgi] + KLMA 60558 M8 GNG G3[Golgi] in the Golgi. KLMA 60558 M8 GLNG Golgi N linked glycosylation III sec MPoLII complex, no gene assigned.
- 3 GDP-alpha-D-mannose[Golgi] + KLMA 60558 M8 GNG G3[Golgi] => 3 GDP[Golgi] + KLMA 60558 M8 GNG G4[Golgi] in the Golgi. KLMA 60558 M8 GLNG Golgi N linked glycosylation II sec Mnn1p Mnn2p Mnn5p complex, no gene assigned.
- KLMA 60558 M8 GNG G4[Golgi] => KLMA 60558 M8 GNG G4 mature[Golgi] in the Golgi. KLMA_60558_M8_GNG_G4 Mature, no gene assigned.
- KLMA_70001_M9_misf => KLMA_70001_M9_misf_G1 in the endoplasmic reticulum. KLMA 70001 M9 ERAD2B, no gene assigned.
- KLMA_70001_M9_misf_G3 => KLMA_70001_M9_misf_G4 in the endoplasmic reticulum. KLMA 70001 M9 GPImisfoldII, no gene assigned.
- KLMA_70001_M9_misf_G4 => KLMA_70001_M9_misf_G5 in the endoplasmic reticulum. KLMA_70001_M9_Survaliancecplx formation of misfoled protein_Yos9p_Hrd3p_Hrd1p_Usa1p_Der1p, no gene assigned.
- KLMA 70001 misfolding => KLMA 70001 subunit in the cytoplasm. KLMA_70001_degradation_misfolding_c, no gene assigned.
- 709 ATP + 709 H2O + KLMA 70001 subunit => 709 H+ + 709 ADP + 709 phosphate + 48 L-glycine + 45 L-serine + 21 L-glutamate + 16 L-glutamine + 12 L-aspartate + 54 L-alanine + 18 L-asparagine + 13 L-arginine + 24 L-threonine + 10 L-cysteine + 4 L-tryptophan + 21 L-methionine + 56 L-leucine + 54 L-valine + 42 L-isoleucine + 27 L-lysine + 15 L-proline + 7 L-histidine + 39 L-phenylalanine + 21 L-tyrosine in the cytoplasm. r_KLMA_70001_subunit_degradation, no gene assigned.
- KLMA_70001_M9_misf => KLMA_70001_M9_misf2 in the endoplasmic reticulum. KLMA 70001 M9 cycle accumulation, no gene assigned.
- 3 GDP-alpha-D-mannose[Golgi] + KLMA 70001 M8[Golgi] => 3 GDP[Golgi] + KLMA 70001 M8 GNG G1[Golgi] in the Golgi. KLMA 70001 M8 GLNG Golgi N linked glycosylation I sec Och1p complex, no gene assigned.
- 3 GDP-alpha-D-mannose[Golgi] + KLMA 70001 M8 GNG G1[Golgi] => 3 GDP[Golgi] + KLMA 70001 M8 GNG G2[Golgi] in the Golgi. KLMA 70001 M8 GLNG Golgi N linked glycosylation II sec MPOLI complex, no gene assigned.
- 23.4 GDP-alpha-D-mannose[Golgi] + KLMA 70001 M8 GNG G2[Golgi] => 23.4 GDP[Golgi] + KLMA 70001 M8 GNG G3[Golgi] in the Golgi. KLMA 70001 M8 GLNG Golgi N linked glycosylation III sec MPoLII complex, no gene assigned.
- 3 GDP-alpha-D-mannose[Golgi] + KLMA 70001 M8 GNG G3[Golgi] => 3 GDP[Golgi] + KLMA 70001 M8 GNG G4[Golgi] in the Golgi. KLMA 70001 M8 GLNG Golgi N linked glycosylation II sec Mnn1p Mnn2p Mnn5p complex, no gene assigned.
- KLMA 70001 M8 GNG G4[Golgi] => KLMA 70001 M8 GNG G4 mature[Golgi] in the Golgi. KLMA_70001_M8_GNG_G4 Mature, no gene assigned.
- KLMA_70003_OG_M1_M9_misf => KLMA_70003_OG_M1_M9_misf_G1 in the endoplasmic reticulum. KLMA 70003 OG M1 M9 ERAD2B, no gene assigned.
- KLMA_70003_OG_M1_M9_misf_G3 => KLMA_70003_OG_M1_M9_misf_G4 in the endoplasmic reticulum. KLMA 70003 OG M1 M9 GPImisfoldII, no gene assigned.
- KLMA_70003_OG_M1_M9_misf_G4 => KLMA_70003_OG_M1_M9_misf_G5 in the endoplasmic reticulum. KLMA_70003_OG_M1_M9_Survaliancecplx formation of misfoled protein_Yos9p_Hrd3p_Hrd1p_Usa1p_Der1p, no gene assigned.
- KLMA 70003 misfolding => KLMA 70003 subunit in the cytoplasm. KLMA_70003_degradation_misfolding_c, no gene assigned.
- 650 ATP + 650 H2O + KLMA 70003 subunit => 650 H+ + 650 ADP + 650 phosphate + 35 L-glycine + 48 L-serine + 23 L-glutamate + 17 L-glutamine + 11 L-aspartate + 34 L-alanine + 19 L-asparagine + 15 L-arginine + 33 L-threonine + 5 L-cysteine + 3 L-tryptophan + 13 L-methionine + 53 L-leucine + 35 L-valine + 48 L-isoleucine + 25 L-lysine + 20 L-proline + 7 L-histidine + 39 L-phenylalanine + 18 L-tyrosine in the cytoplasm. r_KLMA_70003_subunit_degradation, no gene assigned.
- KLMA_70003_OG_M1_M9_misf => KLMA_70003_OG_M1_M9_misf2 in the endoplasmic reticulum. KLMA 70003 OG M1 M9 cycle accumulation, no gene assigned.
- 2 GDP-alpha-D-mannose[Golgi] + KLMA 70003 OG M1 M8[Golgi] => 2 GDP[Golgi] + KLMA 70003 OG M1 M8 GNG G1[Golgi] in the Golgi. KLMA 70003 OG M1 M8 GLNG Golgi N linked glycosylation I sec Och1p complex, no gene assigned.
- 2 GDP-alpha-D-mannose[Golgi] + KLMA 70003 OG M1 M8 GNG G1[Golgi] => 2 GDP[Golgi] + KLMA 70003 OG M1 M8 GNG G2[Golgi] in the Golgi. KLMA 70003 OG M1 M8 GLNG Golgi N linked glycosylation II sec MPOLI complex, no gene assigned.
- 15.6 GDP-alpha-D-mannose[Golgi] + KLMA 70003 OG M1 M8 GNG G2[Golgi] => 15.6 GDP[Golgi] + KLMA 70003 OG M1 M8 GNG G3[Golgi] in the Golgi. KLMA 70003 OG M1 M8 GLNG Golgi N linked glycosylation III sec MPoLII complex, no gene assigned.
- 2 GDP-alpha-D-mannose[Golgi] + KLMA 70003 OG M1 M8 GNG G3[Golgi] => 2 GDP[Golgi] + KLMA 70003 OG M1 M8 GNG G4[Golgi] in the Golgi. KLMA 70003 OG M1 M8 GLNG Golgi N linked glycosylation II sec Mnn1p Mnn2p Mnn5p complex, no gene assigned.
- 3 GDP-alpha-D-mannose[Golgi] + KLMA 70003 OG M1 M8 GNG G4[Golgi] => 3 GDP[Golgi] + KLMA 70003 OG M1 M8 GNG G4 GOG G1[Golgi] in the Golgi. KLMA 70003 OG M1 M8 GNG G4 GLOG Golgi O linked manosylation I sec Kre2p ktr1p ktr3p complex, no gene assigned.
- 2 GDP-alpha-D-mannose[Golgi] + KLMA 70003 OG M1 M8 GNG G4 GOG G1[Golgi] => 2 GDP[Golgi] + KLMA 70003 OG M1 M8 GNG G4 GOG G2[Golgi] in the Golgi. KLMA 70003 OG M1 M8 GNG G4 GLOG Golgi O linked manosylation II sec Mnn1p complex, no gene assigned.
- KLMA 70003 OG M1 M8 GNG G4 GOG G2[Golgi] => KLMA 70003 OG M1 M8 GNG G4 GOG G2 mature[Golgi] in the Golgi. KLMA_70003_OG_M1_M8_GNG_G4_GOG_G2 Mature, no gene assigned.
- KLMA_70007_misf => KLMA_70007_misf_G1 in the endoplasmic reticulum. KLMA_70007_ERAD2B, no gene assigned.
- KLMA_70007_misf_G1 => KLMA_70007_misf_G2 in the endoplasmic reticulum. KLMA_70007_ER no real function3, no gene assigned.
- KLMA_70007_misf_G2 => KLMA_70007_misf_G3 in the endoplasmic reticulum. KLMA_70007_ER no real function4, no gene assigned.
- KLMA_70007_misf_G3 => KLMA_70007_misf_G4 in the endoplasmic reticulum. KLMA 70007 GPImisfoldII, no gene assigned.
- KLMA_70007_misf_G4 => KLMA_70007_misf_G5 in the endoplasmic reticulum. KLMA_70007_Survaliancecplx formation of misfoled protein_Yos9p_Hrd3p_Hrd1p_Usa1p_Der1p, no gene assigned.
- KLMA 70007 misf G6 => KLMA 70007 misfolding in the cytoplasm. KLMA 70007 ERAD sec Dsk2p Rad23p Uba1p complex, no gene assigned.
- KLMA 70007 misfolding => KLMA 70007 subunit in the cytoplasm. KLMA_70007_degradation_misfolding_c, no gene assigned.
- 674 ATP + 674 H2O + KLMA 70007 subunit => 674 H+ + 674 ADP + 674 phosphate + 51 L-glycine + 47 L-serine + 18 L-glutamate + 7 L-glutamine + 14 L-aspartate + 45 L-alanine + 26 L-asparagine + 18 L-arginine + 30 L-threonine + 14 L-cysteine + 15 L-tryptophan + 19 L-methionine + 48 L-leucine + 38 L-valine + 36 L-isoleucine + 14 L-lysine + 16 L-proline + 7 L-histidine + 34 L-phenylalanine + 23 L-tyrosine in the cytoplasm. r_KLMA_70007_subunit_degradation, no gene assigned.
- KLMA_70007_misf => KLMA_70007_misf2 in the endoplasmic reticulum. KLMA_70007_cycle_accumulation, no gene assigned.
- KLMA_70007[Golgi] => KLMA 70007 mature[Golgi] in the Golgi. KLMA_70007 Mature, no gene assigned.
- KLMA_70045_OG_M1_M9_misf => KLMA_70045_OG_M1_M9_misf_G1 in the endoplasmic reticulum. KLMA 70045 OG M1 M9 ERAD2B, no gene assigned.
- KLMA_70045_OG_M1_M9_misf_G3 => KLMA_70045_OG_M1_M9_misf_G4 in the endoplasmic reticulum. KLMA 70045 OG M1 M9 GPImisfoldII, no gene assigned.
- KLMA_70045_OG_M1_M9_misf_G4 => KLMA_70045_OG_M1_M9_misf_G5 in the endoplasmic reticulum. KLMA 70045 OG M1 M9 sec Cue1p Ubc6p Ubc7p Hrd1p Hrd3p Der1p complex, no gene assigned.
- KLMA_70045_OG_M1_M9_misf_G4 => KLMA_70045_OG_M1_M9_misf_G5 in the endoplasmic reticulum. KLMA 70045 OG M1 M9 ERADM2 sec Cue1p Ubc6p Ubc7p Doa10p complex, no gene assigned.
- KLMA 70045 misfolding => KLMA 70045 subunit in the cytoplasm. KLMA_70045_degradation_misfolding_c, no gene assigned.
- 757 ATP + 757 H2O + KLMA 70045 subunit => 757 H+ + 757 ADP + 757 phosphate + 44 L-glycine + 25 L-serine + 38 L-glutamate + 20 L-glutamine + 39 L-aspartate + 23 L-alanine + 35 L-asparagine + 12 L-arginine + 42 L-threonine + 3 L-cysteine + 7 L-tryptophan + 17 L-methionine + 52 L-leucine + 45 L-valine + 34 L-isoleucine + 28 L-lysine + 34 L-proline + 25 L-histidine + 33 L-phenylalanine + 28 L-tyrosine in the cytoplasm. r_KLMA_70045_subunit_degradation, no gene assigned.
- KLMA_70045_OG_M1_M9_misf => KLMA_70045_OG_M1_M9_misf2 in the endoplasmic reticulum. KLMA 70045 OG M1 M9 cycle accumulation, no gene assigned.
- 8 GDP-alpha-D-mannose[Golgi] + KLMA 70045 OG M1 M8[Golgi] => 8 GDP[Golgi] + KLMA 70045 OG M1 M8 GNG G1[Golgi] in the Golgi. KLMA 70045 OG M1 M8 GLNG Golgi N linked glycosylation I sec Och1p complex, no gene assigned.
- 8 GDP-alpha-D-mannose[Golgi] + KLMA 70045 OG M1 M8 GNG G1[Golgi] => 8 GDP[Golgi] + KLMA 70045 OG M1 M8 GNG G2[Golgi] in the Golgi. KLMA 70045 OG M1 M8 GLNG Golgi N linked glycosylation II sec MPOLI complex, no gene assigned.
- 62.4 GDP-alpha-D-mannose[Golgi] + KLMA 70045 OG M1 M8 GNG G2[Golgi] => 62.4 GDP[Golgi] + KLMA 70045 OG M1 M8 GNG G3[Golgi] in the Golgi. KLMA 70045 OG M1 M8 GLNG Golgi N linked glycosylation III sec MPoLII complex, no gene assigned.
- 8 GDP-alpha-D-mannose[Golgi] + KLMA 70045 OG M1 M8 GNG G3[Golgi] => 8 GDP[Golgi] + KLMA 70045 OG M1 M8 GNG G4[Golgi] in the Golgi. KLMA 70045 OG M1 M8 GLNG Golgi N linked glycosylation II sec Mnn1p Mnn2p Mnn5p complex, no gene assigned.
- 3 GDP-alpha-D-mannose[Golgi] + KLMA 70045 OG M1 M8 GNG G4[Golgi] => 3 GDP[Golgi] + KLMA 70045 OG M1 M8 GNG G4 GOG G1[Golgi] in the Golgi. KLMA 70045 OG M1 M8 GNG G4 GLOG Golgi O linked manosylation I sec Kre2p ktr1p ktr3p complex, no gene assigned.
- 2 GDP-alpha-D-mannose[Golgi] + KLMA 70045 OG M1 M8 GNG G4 GOG G1[Golgi] => 2 GDP[Golgi] + KLMA 70045 OG M1 M8 GNG G4 GOG G2[Golgi] in the Golgi. KLMA 70045 OG M1 M8 GNG G4 GLOG Golgi O linked manosylation II sec Mnn1p complex, no gene assigned.
- KLMA 70045 OG M1 M8 GNG G4 GOG G2[Golgi] => KLMA 70045 OG M1 M8 GNG G4 GOG G2 mature[Golgi] in the Golgi. KLMA_70045_OG_M1_M8_GNG_G4_GOG_G2 Mature, no gene assigned.
- KLMA_70045_mature => KLMA_70045_folding in the endoplasmic reticulum. KLMA_70045_OG_M1_M8_GNG_G4_GOG_G2_mature_GLER3_final demand, no gene assigned.
- KLMA_70050_M9_misf => KLMA_70050_M9_misf_G1 in the endoplasmic reticulum. KLMA 70050 M9 ERAD2B, no gene assigned.
- KLMA_70050_M9_misf_G3 => KLMA_70050_M9_misf_G4 in the endoplasmic reticulum. KLMA 70050 M9 GPImisfoldII, no gene assigned.
- KLMA_70050_M9_misf_G4 => KLMA_70050_M9_misf_G5 in the endoplasmic reticulum. KLMA_70050_M9_Survaliancecplx formation of misfoled protein_Yos9p_Hrd3p_Hrd1p_Usa1p_Der1p, no gene assigned.
- KLMA 70050 misfolding => KLMA 70050 subunit in the cytoplasm. KLMA_70050_degradation_misfolding_c, no gene assigned.
- 621 ATP + 621 H2O + KLMA 70050 subunit => 621 H+ + 621 ADP + 621 phosphate + 34 L-glycine + 47 L-serine + 27 L-glutamate + 11 L-glutamine + 13 L-aspartate + 23 L-alanine + 16 L-asparagine + 12 L-arginine + 26 L-threonine + 8 L-cysteine + 10 L-tryptophan + 21 L-methionine + 59 L-leucine + 32 L-valine + 52 L-isoleucine + 22 L-lysine + 14 L-proline + 7 L-histidine + 32 L-phenylalanine + 13 L-tyrosine in the cytoplasm. r_KLMA_70050_subunit_degradation, no gene assigned.
- KLMA_70050_M9_misf => KLMA_70050_M9_misf2 in the endoplasmic reticulum. KLMA 70050 M9 cycle accumulation, no gene assigned.
- GDP-alpha-D-mannose[Golgi] + KLMA 70050 M8[Golgi] => GDP[Golgi] + KLMA 70050 M8 GNG G1[Golgi] in the Golgi. KLMA 70050 M8 GLNG Golgi N linked glycosylation I sec Och1p complex, no gene assigned.
- GDP-alpha-D-mannose[Golgi] + KLMA 70050 M8 GNG G1[Golgi] => GDP[Golgi] + KLMA 70050 M8 GNG G2[Golgi] in the Golgi. KLMA 70050 M8 GLNG Golgi N linked glycosylation II sec MPOLI complex, no gene assigned.
- 7.8 GDP-alpha-D-mannose[Golgi] + KLMA 70050 M8 GNG G2[Golgi] => 7.8 GDP[Golgi] + KLMA 70050 M8 GNG G3[Golgi] in the Golgi. KLMA 70050 M8 GLNG Golgi N linked glycosylation III sec MPoLII complex, no gene assigned.
- GDP-alpha-D-mannose[Golgi] + KLMA 70050 M8 GNG G3[Golgi] => GDP[Golgi] + KLMA 70050 M8 GNG G4[Golgi] in the Golgi. KLMA 70050 M8 GLNG Golgi N linked glycosylation II sec Mnn1p Mnn2p Mnn5p complex, no gene assigned.
- KLMA 70050 M8 GNG G4[Golgi] => KLMA 70050 M8 GNG G4 mature[Golgi] in the Golgi. KLMA_70050_M8_GNG_G4 Mature, no gene assigned.
- KLMA 70077 peptide => KLMA 70077 folding in the mitochondrion. KLMA_70077 folding into m, no gene assigned.
- KLMA 70077 folding => KLMA 70077 misfolding in the mitochondrion. KLMA_70077 Misfolding, no gene assigned.
- KLMA 70077 misfolding => KLMA 70077 subunit in the mitochondrion. KLMA_70077 Misfolding, no gene assigned.
- KLMA_70083_misf => KLMA_70083_misf_G1 in the endoplasmic reticulum. KLMA_70083_ERAD2B, no gene assigned.
- KLMA_70083_misf_G1 => KLMA_70083_misf_G2 in the endoplasmic reticulum. KLMA_70083_ER no real function3, no gene assigned.
- KLMA_70083_misf_G2 => KLMA_70083_misf_G3 in the endoplasmic reticulum. KLMA_70083_ER no real function4, no gene assigned.
- KLMA_70083_misf_G3 => KLMA_70083_misf_G4 in the endoplasmic reticulum. KLMA 70083 GPImisfoldII, no gene assigned.
- KLMA_70083_misf_G4 => KLMA_70083_misf_G5 in the endoplasmic reticulum. KLMA_70083_Survaliancecplx formation of misfoled protein_Yos9p_Hrd3p_Hrd1p_Usa1p_Der1p, no gene assigned.
- KLMA 70083 misf G6 => KLMA 70083 misfolding in the cytoplasm. KLMA 70083 ERAD sec Dsk2p Rad23p Uba1p complex, no gene assigned.
- KLMA 70083 misfolding => KLMA 70083 subunit in the cytoplasm. KLMA_70083_degradation_misfolding_c, no gene assigned.
- 824 ATP + 824 H2O + KLMA 70083 subunit => 824 H+ + 824 ADP + 824 phosphate + 36 L-glycine + 56 L-serine + 29 L-glutamate + 16 L-glutamine + 23 L-aspartate + 45 L-alanine + 29 L-asparagine + 24 L-arginine + 44 L-threonine + 7 L-cysteine + 18 L-tryptophan + 16 L-methionine + 60 L-leucine + 56 L-valine + 40 L-isoleucine + 28 L-lysine + 23 L-proline + 14 L-histidine + 44 L-phenylalanine + 27 L-tyrosine in the cytoplasm. r_KLMA_70083_subunit_degradation, no gene assigned.
- KLMA_70083_misf => KLMA_70083_misf2 in the endoplasmic reticulum. KLMA_70083_cycle_accumulation, no gene assigned.
- KLMA_70083[Golgi] => KLMA 70083 mature[Golgi] in the Golgi. KLMA_70083 Mature, no gene assigned.
- KLMA_70086_M9_misf => KLMA_70086_M9_misf_G1 in the endoplasmic reticulum. KLMA 70086 M9 ERAD2B, no gene assigned.
- KLMA_70086_M9_misf_G3 => KLMA_70086_M9_misf_G4 in the endoplasmic reticulum. KLMA 70086 M9 GPImisfoldII, no gene assigned.
- KLMA_70086_M9_misf_G4 => KLMA_70086_M9_misf_G5 in the endoplasmic reticulum. KLMA_70086_M9_Survaliancecplx formation of misfoled protein_Yos9p_Hrd3p_Hrd1p_Usa1p_Der1p, no gene assigned.
- KLMA 70086 misfolding => KLMA 70086 subunit in the cytoplasm. KLMA_70086_degradation_misfolding_c, no gene assigned.
- 724 ATP + 724 H2O + KLMA 70086 subunit => 724 H+ + 724 ADP + 724 phosphate + 40 L-glycine + 28 L-serine + 52 L-glutamate + 16 L-glutamine + 27 L-aspartate + 35 L-alanine + 28 L-asparagine + 26 L-arginine + 36 L-threonine + 9 L-cysteine + 5 L-tryptophan + 13 L-methionine + 57 L-leucine + 44 L-valine + 34 L-isoleucine + 32 L-lysine + 24 L-proline + 20 L-histidine + 18 L-phenylalanine + 14 L-tyrosine in the cytoplasm. r_KLMA_70086_subunit_degradation, no gene assigned.
- KLMA_70086_M9_misf => KLMA_70086_M9_misf2 in the endoplasmic reticulum. KLMA 70086 M9 cycle accumulation, no gene assigned.
- 5 GDP-alpha-D-mannose[Golgi] + KLMA 70086 M8[Golgi] => 5 GDP[Golgi] + KLMA 70086 M8 GNG G1[Golgi] in the Golgi. KLMA 70086 M8 GLNG Golgi N linked glycosylation I sec Och1p complex, no gene assigned.
- 5 GDP-alpha-D-mannose[Golgi] + KLMA 70086 M8 GNG G1[Golgi] => 5 GDP[Golgi] + KLMA 70086 M8 GNG G2[Golgi] in the Golgi. KLMA 70086 M8 GLNG Golgi N linked glycosylation II sec MPOLI complex, no gene assigned.
- 39 GDP-alpha-D-mannose[Golgi] + KLMA 70086 M8 GNG G2[Golgi] => 39 GDP[Golgi] + KLMA 70086 M8 GNG G3[Golgi] in the Golgi. KLMA 70086 M8 GLNG Golgi N linked glycosylation III sec MPoLII complex, no gene assigned.
- 5 GDP-alpha-D-mannose[Golgi] + KLMA 70086 M8 GNG G3[Golgi] => 5 GDP[Golgi] + KLMA 70086 M8 GNG G4[Golgi] in the Golgi. KLMA 70086 M8 GLNG Golgi N linked glycosylation II sec Mnn1p Mnn2p Mnn5p complex, no gene assigned.
- KLMA 70086 M8 GNG G4[Golgi] => KLMA 70086 M8 GNG G4 mature[Golgi] in the Golgi. KLMA_70086_M8_GNG_G4 Mature, no gene assigned.
- KLMA_70104_M9_misf => KLMA_70104_M9_misf_G1 in the endoplasmic reticulum. KLMA 70104 M9 ERAD2B, no gene assigned.
- KLMA_70104_M9_misf_G3 => KLMA_70104_M9_misf_G4 in the endoplasmic reticulum. KLMA 70104 M9 GPImisfoldII, no gene assigned.
- KLMA_70104_M9_misf_G4 => KLMA_70104_M9_misf_G5 in the endoplasmic reticulum. KLMA_70104_M9_Survaliancecplx formation of misfoled protein_Yos9p_Hrd3p_Hrd1p_Usa1p_Der1p, no gene assigned.
- KLMA 70104 misfolding => KLMA 70104 subunit in the cytoplasm. KLMA_70104_degradation_misfolding_c, no gene assigned.
- 900 ATP + 900 H2O + KLMA 70104 subunit => 900 H+ + 900 ADP + 900 phosphate + 44 L-glycine + 44 L-serine + 23 L-glutamate + 14 L-glutamine + 32 L-aspartate + 49 L-alanine + 28 L-asparagine + 29 L-arginine + 40 L-threonine + 18 L-cysteine + 13 L-tryptophan + 20 L-methionine + 45 L-leucine + 65 L-valine + 50 L-isoleucine + 39 L-lysine + 24 L-proline + 26 L-histidine + 50 L-phenylalanine + 41 L-tyrosine in the cytoplasm. r_KLMA_70104_subunit_degradation, no gene assigned.
- KLMA_70104_M9_misf => KLMA_70104_M9_misf2 in the endoplasmic reticulum. KLMA 70104 M9 cycle accumulation, no gene assigned.
- 6 GDP-alpha-D-mannose[Golgi] + KLMA 70104 M8[Golgi] => 6 GDP[Golgi] + KLMA 70104 M8 GNG G1[Golgi] in the Golgi. KLMA 70104 M8 GLNG Golgi N linked glycosylation I sec Och1p complex, no gene assigned.
- 6 GDP-alpha-D-mannose[Golgi] + KLMA 70104 M8 GNG G1[Golgi] => 6 GDP[Golgi] + KLMA 70104 M8 GNG G2[Golgi] in the Golgi. KLMA 70104 M8 GLNG Golgi N linked glycosylation II sec MPOLI complex, no gene assigned.
- 46.8 GDP-alpha-D-mannose[Golgi] + KLMA 70104 M8 GNG G2[Golgi] => 46.8 GDP[Golgi] + KLMA 70104 M8 GNG G3[Golgi] in the Golgi. KLMA 70104 M8 GLNG Golgi N linked glycosylation III sec MPoLII complex, no gene assigned.
- 6 GDP-alpha-D-mannose[Golgi] + KLMA 70104 M8 GNG G3[Golgi] => 6 GDP[Golgi] + KLMA 70104 M8 GNG G4[Golgi] in the Golgi. KLMA 70104 M8 GLNG Golgi N linked glycosylation II sec Mnn1p Mnn2p Mnn5p complex, no gene assigned.
- KLMA 70104 M8 GNG G4[Golgi] => KLMA 70104 M8 GNG G4 mature[Golgi] in the Golgi. KLMA_70104_M8_GNG_G4 Mature, no gene assigned.
- KLMA_70145_misf => KLMA_70145_misf_G1 in the endoplasmic reticulum. KLMA_70145_ERAD2B, no gene assigned.
- KLMA_70145_misf_G1 => KLMA_70145_misf_G2 in the endoplasmic reticulum. KLMA_70145_ER no real function3, no gene assigned.
- KLMA_70145_misf_G2 => KLMA_70145_misf_G3 in the endoplasmic reticulum. KLMA_70145_ER no real function4, no gene assigned.
- KLMA_70145_misf_G3 => KLMA_70145_misf_G4 in the endoplasmic reticulum. KLMA 70145 GPImisfoldII, no gene assigned.
- KLMA_70145_misf_G4 => KLMA_70145_misf_G5 in the endoplasmic reticulum. KLMA_70145_Survaliancecplx formation of misfoled protein_Yos9p_Hrd3p_Hrd1p_Usa1p_Der1p, no gene assigned.
- KLMA 70145 misf G6 => KLMA 70145 misfolding in the cytoplasm. KLMA 70145 ERAD sec Dsk2p Rad23p Uba1p complex, no gene assigned.
- KLMA 70145 misfolding => KLMA 70145 subunit in the cytoplasm. KLMA_70145_degradation_misfolding_c, no gene assigned.
- 876 ATP + 876 H2O + KLMA 70145 subunit => 876 H+ + 876 ADP + 876 phosphate + 46 L-glycine + 42 L-serine + 35 L-glutamate + 19 L-glutamine + 32 L-aspartate + 57 L-alanine + 27 L-asparagine + 41 L-arginine + 29 L-threonine + 15 L-cysteine + 15 L-tryptophan + 23 L-methionine + 65 L-leucine + 42 L-valine + 40 L-isoleucine + 29 L-lysine + 28 L-proline + 13 L-histidine + 56 L-phenylalanine + 21 L-tyrosine in the cytoplasm. r_KLMA_70145_subunit_degradation, no gene assigned.
- KLMA_70145_misf => KLMA_70145_misf2 in the endoplasmic reticulum. KLMA_70145_cycle_accumulation, no gene assigned.
- KLMA_70145[Golgi] => KLMA 70145 mature[Golgi] in the Golgi. KLMA_70145 Mature, no gene assigned.
- KLMA_70152_OG_M1_M9_misf => KLMA_70152_OG_M1_M9_misf_G1 in the endoplasmic reticulum. KLMA 70152 OG M1 M9 ERAD2B, no gene assigned.
- KLMA_70152_OG_M1_M9_misf_G3 => KLMA_70152_OG_M1_M9_misf_G4 in the endoplasmic reticulum. KLMA 70152 OG M1 M9 GPImisfoldII, no gene assigned.
- KLMA_70152_OG_M1_M9_misf_G4 => KLMA_70152_OG_M1_M9_misf_G5 in the endoplasmic reticulum. KLMA_70152_OG_M1_M9_Survaliancecplx formation of misfoled protein_Yos9p_Hrd3p_Hrd1p_Usa1p_Der1p, no gene assigned.
- KLMA 70152 misfolding => KLMA 70152 subunit in the cytoplasm. KLMA_70152_degradation_misfolding_c, no gene assigned.
- 578 ATP + 578 H2O + KLMA 70152 subunit => 578 H+ + 578 ADP + 578 phosphate + 27 L-glycine + 51 L-serine + 14 L-glutamate + 14 L-glutamine + 12 L-aspartate + 30 L-alanine + 14 L-asparagine + 10 L-arginine + 25 L-threonine + 12 L-cysteine + 3 L-tryptophan + 10 L-methionine + 57 L-leucine + 36 L-valine + 41 L-isoleucine + 14 L-lysine + 19 L-proline + 15 L-histidine + 27 L-phenylalanine + 15 L-tyrosine in the cytoplasm. r_KLMA_70152_subunit_degradation, no gene assigned.
- KLMA_70152_OG_M1_M9_misf => KLMA_70152_OG_M1_M9_misf2 in the endoplasmic reticulum. KLMA 70152 OG M1 M9 cycle accumulation, no gene assigned.
- GDP-alpha-D-mannose[Golgi] + KLMA 70152 OG M1 M8[Golgi] => GDP[Golgi] + KLMA 70152 OG M1 M8 GNG G1[Golgi] in the Golgi. KLMA 70152 OG M1 M8 GLNG Golgi N linked glycosylation I sec Och1p complex, no gene assigned.
- GDP-alpha-D-mannose[Golgi] + KLMA 70152 OG M1 M8 GNG G1[Golgi] => GDP[Golgi] + KLMA 70152 OG M1 M8 GNG G2[Golgi] in the Golgi. KLMA 70152 OG M1 M8 GLNG Golgi N linked glycosylation II sec MPOLI complex, no gene assigned.
- 7.8 GDP-alpha-D-mannose[Golgi] + KLMA 70152 OG M1 M8 GNG G2[Golgi] => 7.8 GDP[Golgi] + KLMA 70152 OG M1 M8 GNG G3[Golgi] in the Golgi. KLMA 70152 OG M1 M8 GLNG Golgi N linked glycosylation III sec MPoLII complex, no gene assigned.
- GDP-alpha-D-mannose[Golgi] + KLMA 70152 OG M1 M8 GNG G3[Golgi] => GDP[Golgi] + KLMA 70152 OG M1 M8 GNG G4[Golgi] in the Golgi. KLMA 70152 OG M1 M8 GLNG Golgi N linked glycosylation II sec Mnn1p Mnn2p Mnn5p complex, no gene assigned.
- 3 GDP-alpha-D-mannose[Golgi] + KLMA 70152 OG M1 M8 GNG G4[Golgi] => 3 GDP[Golgi] + KLMA 70152 OG M1 M8 GNG G4 GOG G1[Golgi] in the Golgi. KLMA 70152 OG M1 M8 GNG G4 GLOG Golgi O linked manosylation I sec Kre2p ktr1p ktr3p complex, no gene assigned.
- 2 GDP-alpha-D-mannose[Golgi] + KLMA 70152 OG M1 M8 GNG G4 GOG G1[Golgi] => 2 GDP[Golgi] + KLMA 70152 OG M1 M8 GNG G4 GOG G2[Golgi] in the Golgi. KLMA 70152 OG M1 M8 GNG G4 GLOG Golgi O linked manosylation II sec Mnn1p complex, no gene assigned.
- KLMA 70152 OG M1 M8 GNG G4 GOG G2[Golgi] => KLMA 70152 OG M1 M8 GNG G4 GOG G2 mature[Golgi] in the Golgi. KLMA_70152_OG_M1_M8_GNG_G4_GOG_G2 Mature, no gene assigned.
- KLMA 70175 peptide => KLMA 70175 folding in the mitochondrion. KLMA_70175 folding into m, no gene assigned.
- KLMA 70175 folding => KLMA 70175 misfolding in the mitochondrion. KLMA_70175 Misfolding, no gene assigned.
- KLMA 70175 misfolding => KLMA 70175 subunit in the mitochondrion. KLMA_70175 Misfolding, no gene assigned.
- KLMA 70184 peptide => KLMA 70184 folding in the mitochondrion. KLMA_70184 folding into m, no gene assigned.
- KLMA 70184 folding => KLMA 70184 misfolding in the mitochondrion. KLMA_70184 Misfolding, no gene assigned.
- KLMA 70184 misfolding => KLMA 70184 subunit in the mitochondrion. KLMA_70184 Misfolding, no gene assigned.
- KLMA_70185_M9_misf => KLMA_70185_M9_misf_G1 in the endoplasmic reticulum. KLMA 70185 M9 ERAD2B, no gene assigned.
- KLMA_70185_M9_misf_G3 => KLMA_70185_M9_misf_G4 in the endoplasmic reticulum. KLMA 70185 M9 GPImisfoldII, no gene assigned.
- KLMA_70185_M9_misf_G4 => KLMA_70185_M9_misf_G5 in the endoplasmic reticulum. KLMA 70185 M9 sec Cue1p Ubc6p Ubc7p Hrd1p Hrd3p Der1p complex, no gene assigned.
- KLMA_70185_M9_misf_G4 => KLMA_70185_M9_misf_G5 in the endoplasmic reticulum. KLMA 70185 M9 ERADM2 sec Cue1p Ubc6p Ubc7p Doa10p complex, no gene assigned.
- KLMA 70185 misfolding => KLMA 70185 subunit in the cytoplasm. KLMA_70185_degradation_misfolding_c, no gene assigned.
- 275 ATP + 275 H2O + KLMA 70185 subunit => 275 H+ + 275 ADP + 275 phosphate + 10 L-glycine + 15 L-serine + 7 L-glutamate + 4 L-glutamine + 2 L-aspartate + 10 L-alanine + 12 L-asparagine + 8 L-arginine + 13 L-threonine + 6 L-cysteine + 7 L-tryptophan + 4 L-methionine + 27 L-leucine + 13 L-valine + 14 L-isoleucine + 13 L-lysine + 4 L-proline + 10 L-histidine + 17 L-phenylalanine + 17 L-tyrosine in the cytoplasm. r_KLMA_70185_subunit_degradation, no gene assigned.
- KLMA_70185_M9_misf => KLMA_70185_M9_misf2 in the endoplasmic reticulum. KLMA 70185 M9 cycle accumulation, no gene assigned.
- GDP-alpha-D-mannose[Golgi] + KLMA 70185 M8[Golgi] => GDP[Golgi] + KLMA 70185 M8 GNG G1[Golgi] in the Golgi. KLMA 70185 M8 GLNG Golgi N linked glycosylation I sec Och1p complex, no gene assigned.
- GDP-alpha-D-mannose[Golgi] + KLMA 70185 M8 GNG G1[Golgi] => GDP[Golgi] + KLMA 70185 M8 GNG G2[Golgi] in the Golgi. KLMA 70185 M8 GLNG Golgi N linked glycosylation II sec MPOLI complex, no gene assigned.
- 7.8 GDP-alpha-D-mannose[Golgi] + KLMA 70185 M8 GNG G2[Golgi] => 7.8 GDP[Golgi] + KLMA 70185 M8 GNG G3[Golgi] in the Golgi. KLMA 70185 M8 GLNG Golgi N linked glycosylation III sec MPoLII complex, no gene assigned.
- GDP-alpha-D-mannose[Golgi] + KLMA 70185 M8 GNG G3[Golgi] => GDP[Golgi] + KLMA 70185 M8 GNG G4[Golgi] in the Golgi. KLMA 70185 M8 GLNG Golgi N linked glycosylation II sec Mnn1p Mnn2p Mnn5p complex, no gene assigned.
- KLMA 70185 M8 GNG G4[Golgi] => KLMA 70185 M8 GNG G4 mature[Golgi] in the Golgi. KLMA_70185_M8_GNG_G4 Mature, no gene assigned.
- KLMA_70186_misf => KLMA_70186_misf_G1 in the endoplasmic reticulum. KLMA_70186_ERAD2B, no gene assigned.
- KLMA_70186_misf_G1 => KLMA_70186_misf_G2 in the endoplasmic reticulum. KLMA_70186_ER no real function3, no gene assigned.
- KLMA_70186_misf_G2 => KLMA_70186_misf_G3 in the endoplasmic reticulum. KLMA_70186_ER no real function4, no gene assigned.
- KLMA_70186_misf_G3 => KLMA_70186_misf_G4 in the endoplasmic reticulum. KLMA 70186 GPImisfoldII, no gene assigned.
- KLMA_70186_misf_G4 => KLMA_70186_misf_G5 in the endoplasmic reticulum. KLMA_70186_Survaliancecplx formation of misfoled protein_Yos9p_Hrd3p_Hrd1p_Usa1p_Der1p, no gene assigned.
- KLMA 70186 misf G6 => KLMA 70186 misfolding in the cytoplasm. KLMA 70186 ERAD sec Dsk2p Rad23p Uba1p complex, no gene assigned.
- KLMA 70186 misfolding => KLMA 70186 subunit in the cytoplasm. KLMA_70186_degradation_misfolding_c, no gene assigned.
- 674 ATP + 674 H2O + KLMA 70186 subunit => 674 H+ + 674 ADP + 674 phosphate + 48 L-glycine + 37 L-serine + 22 L-glutamate + 8 L-glutamine + 15 L-aspartate + 49 L-alanine + 25 L-asparagine + 15 L-arginine + 28 L-threonine + 14 L-cysteine + 14 L-tryptophan + 14 L-methionine + 47 L-leucine + 37 L-valine + 42 L-isoleucine + 20 L-lysine + 17 L-proline + 6 L-histidine + 40 L-phenylalanine + 22 L-tyrosine in the cytoplasm. r_KLMA_70186_subunit_degradation, no gene assigned.
- KLMA_70186_misf => KLMA_70186_misf2 in the endoplasmic reticulum. KLMA_70186_cycle_accumulation, no gene assigned.
- KLMA_70186[Golgi] => KLMA 70186 mature[Golgi] in the Golgi. KLMA_70186 Mature, no gene assigned.
- KLMA_70191_OG_M1_M9_misf => KLMA_70191_OG_M1_M9_misf_G1 in the endoplasmic reticulum. KLMA 70191 OG M1 M9 ERAD2B, no gene assigned.
- KLMA_70191_OG_M1_M9_misf_G3 => KLMA_70191_OG_M1_M9_misf_G4 in the endoplasmic reticulum. KLMA 70191 OG M1 M9 GPImisfoldII, no gene assigned.
- KLMA_70191_OG_M1_M9_misf_G4 => KLMA_70191_OG_M1_M9_misf_G5 in the endoplasmic reticulum. KLMA_70191_OG_M1_M9_Survaliancecplx formation of misfoled protein_Yos9p_Hrd3p_Hrd1p_Usa1p_Der1p, no gene assigned.
- KLMA 70191 misfolding => KLMA 70191 subunit in the cytoplasm. KLMA_70191_degradation_misfolding_c, no gene assigned.
- 1465 ATP + 1465 H2O + KLMA 70191 subunit => 1465 H+ + 1465 ADP + 1465 phosphate + 49 L-glycine + 102 L-serine + 61 L-glutamate + 39 L-glutamine + 64 L-aspartate + 59 L-alanine + 61 L-asparagine + 41 L-arginine + 87 L-threonine + 18 L-cysteine + 13 L-tryptophan + 32 L-methionine + 111 L-leucine + 89 L-valine + 76 L-isoleucine + 74 L-lysine + 37 L-proline + 21 L-histidine + 54 L-phenylalanine + 40 L-tyrosine in the cytoplasm. r_KLMA_70191_subunit_degradation, no gene assigned.
- KLMA_70191_OG_M1_M9_misf => KLMA_70191_OG_M1_M9_misf2 in the endoplasmic reticulum. KLMA 70191 OG M1 M9 cycle accumulation, no gene assigned.
- 10 GDP-alpha-D-mannose[Golgi] + KLMA 70191 OG M1 M8[Golgi] => 10 GDP[Golgi] + KLMA 70191 OG M1 M8 GNG G1[Golgi] in the Golgi. KLMA 70191 OG M1 M8 GLNG Golgi N linked glycosylation I sec Och1p complex, no gene assigned.
- 10 GDP-alpha-D-mannose[Golgi] + KLMA 70191 OG M1 M8 GNG G1[Golgi] => 10 GDP[Golgi] + KLMA 70191 OG M1 M8 GNG G2[Golgi] in the Golgi. KLMA 70191 OG M1 M8 GLNG Golgi N linked glycosylation II sec MPOLI complex, no gene assigned.
- 78 GDP-alpha-D-mannose[Golgi] + KLMA 70191 OG M1 M8 GNG G2[Golgi] => 78 GDP[Golgi] + KLMA 70191 OG M1 M8 GNG G3[Golgi] in the Golgi. KLMA 70191 OG M1 M8 GLNG Golgi N linked glycosylation III sec MPoLII complex, no gene assigned.
- 10 GDP-alpha-D-mannose[Golgi] + KLMA 70191 OG M1 M8 GNG G3[Golgi] => 10 GDP[Golgi] + KLMA 70191 OG M1 M8 GNG G4[Golgi] in the Golgi. KLMA 70191 OG M1 M8 GLNG Golgi N linked glycosylation II sec Mnn1p Mnn2p Mnn5p complex, no gene assigned.
- 3 GDP-alpha-D-mannose[Golgi] + KLMA 70191 OG M1 M8 GNG G4[Golgi] => 3 GDP[Golgi] + KLMA 70191 OG M1 M8 GNG G4 GOG G1[Golgi] in the Golgi. KLMA 70191 OG M1 M8 GNG G4 GLOG Golgi O linked manosylation I sec Kre2p ktr1p ktr3p complex, no gene assigned.
- 2 GDP-alpha-D-mannose[Golgi] + KLMA 70191 OG M1 M8 GNG G4 GOG G1[Golgi] => 2 GDP[Golgi] + KLMA 70191 OG M1 M8 GNG G4 GOG G2[Golgi] in the Golgi. KLMA 70191 OG M1 M8 GNG G4 GLOG Golgi O linked manosylation II sec Mnn1p complex, no gene assigned.
- KLMA 70191 OG M1 M8 GNG G4 GOG G2[Golgi] => KLMA 70191 OG M1 M8 GNG G4 GOG G2 mature[Golgi] in the Golgi. KLMA_70191_OG_M1_M8_GNG_G4_GOG_G2 Mature, no gene assigned.
- KLMA_70199_OG_M1_M9_misf => KLMA_70199_OG_M1_M9_misf_G1 in the endoplasmic reticulum. KLMA 70199 OG M1 M9 ERAD2B, no gene assigned.
- KLMA_70199_OG_M1_M9_misf_G3 => KLMA_70199_OG_M1_M9_misf_G4 in the endoplasmic reticulum. KLMA 70199 OG M1 M9 GPImisfoldII, no gene assigned.
- KLMA_70199_OG_M1_M9_misf_G4 => KLMA_70199_OG_M1_M9_misf_G5 in the endoplasmic reticulum. KLMA 70199 OG M1 M9 sec Cue1p Ubc6p Ubc7p Hrd1p Hrd3p Der1p complex, no gene assigned.
- KLMA_70199_OG_M1_M9_misf_G4 => KLMA_70199_OG_M1_M9_misf_G5 in the endoplasmic reticulum. KLMA 70199 OG M1 M9 ERADM2 sec Cue1p Ubc6p Ubc7p Doa10p complex, no gene assigned.
- KLMA 70199 misfolding => KLMA 70199 subunit in the cytoplasm. KLMA_70199_degradation_misfolding_c, no gene assigned.
- 672 ATP + 672 H2O + KLMA 70199 subunit => 672 H+ + 672 ADP + 672 phosphate + 28 L-glycine + 38 L-serine + 16 L-glutamate + 13 L-glutamine + 22 L-aspartate + 36 L-alanine + 25 L-asparagine + 13 L-arginine + 45 L-threonine + 2 L-cysteine + 10 L-tryptophan + 13 L-methionine + 62 L-leucine + 35 L-valine + 35 L-isoleucine + 22 L-lysine + 26 L-proline + 9 L-histidine + 43 L-phenylalanine + 25 L-tyrosine in the cytoplasm. r_KLMA_70199_subunit_degradation, no gene assigned.
- KLMA_70199_OG_M1_M9_misf => KLMA_70199_OG_M1_M9_misf2 in the endoplasmic reticulum. KLMA 70199 OG M1 M9 cycle accumulation, no gene assigned.
- 5 GDP-alpha-D-mannose[Golgi] + KLMA 70199 OG M1 M8[Golgi] => 5 GDP[Golgi] + KLMA 70199 OG M1 M8 GNG G1[Golgi] in the Golgi. KLMA 70199 OG M1 M8 GLNG Golgi N linked glycosylation I sec Och1p complex, no gene assigned.
- 5 GDP-alpha-D-mannose[Golgi] + KLMA 70199 OG M1 M8 GNG G1[Golgi] => 5 GDP[Golgi] + KLMA 70199 OG M1 M8 GNG G2[Golgi] in the Golgi. KLMA 70199 OG M1 M8 GLNG Golgi N linked glycosylation II sec MPOLI complex, no gene assigned.
- 39 GDP-alpha-D-mannose[Golgi] + KLMA 70199 OG M1 M8 GNG G2[Golgi] => 39 GDP[Golgi] + KLMA 70199 OG M1 M8 GNG G3[Golgi] in the Golgi. KLMA 70199 OG M1 M8 GLNG Golgi N linked glycosylation III sec MPoLII complex, no gene assigned.
- 5 GDP-alpha-D-mannose[Golgi] + KLMA 70199 OG M1 M8 GNG G3[Golgi] => 5 GDP[Golgi] + KLMA 70199 OG M1 M8 GNG G4[Golgi] in the Golgi. KLMA 70199 OG M1 M8 GLNG Golgi N linked glycosylation II sec Mnn1p Mnn2p Mnn5p complex, no gene assigned.
- 3 GDP-alpha-D-mannose[Golgi] + KLMA 70199 OG M1 M8 GNG G4[Golgi] => 3 GDP[Golgi] + KLMA 70199 OG M1 M8 GNG G4 GOG G1[Golgi] in the Golgi. KLMA 70199 OG M1 M8 GNG G4 GLOG Golgi O linked manosylation I sec Kre2p ktr1p ktr3p complex, no gene assigned.
- 2 GDP-alpha-D-mannose[Golgi] + KLMA 70199 OG M1 M8 GNG G4 GOG G1[Golgi] => 2 GDP[Golgi] + KLMA 70199 OG M1 M8 GNG G4 GOG G2[Golgi] in the Golgi. KLMA 70199 OG M1 M8 GNG G4 GLOG Golgi O linked manosylation II sec Mnn1p complex, no gene assigned.